Cysteine Metabolism in an organism or community that the file does not name
Subsystem of 3D05 (sirno/niche_expansion_data), a genome-scale metabolic model of an organism or community that the file does not name. It holds 13 reactions and 25 genes.
The model file names no subsystems; reactions are grouped by the subsystem or pathway that their identifiers have in BiGG, VMH, KEGG or MetaCyc, so a group may be only a fragment of its pathway.

reaction | equation | compartment | EC | gene rule | PMID
AMPTASECG: Alanyl aminopeptidase (cys-gly) | Cys-Gly + H2O -> L-Cysteine + Glycine | cytosol | 3.4.13.18 | SEED_fig_53246_47_peg_1784 or SEED_fig_53246_47_peg_1980 or SEED_fig_53246_47_peg_335 or SEED_fig_53246_47_peg_3810 or SEED_fig_53246_47_peg_754 | -
CYSDS: Cysteine Desulfhydrase | L-Cysteine + H2O -> Hydrogen sulfide + Ammonium + Pyruvate | cytosol | 4.4.1.8 | SEED_fig_53246_47_peg_4028 or SEED_fig_53246_47_peg_484 | -
CYSS: Cysteine synthase | O-Acetyl-L-serine + Hydrogen sulfide -> Acetate + L-Cysteine + H+ | cytosol | 2.5.1.65 | SEED_fig_53246_47_peg_2234 | -
CYSDSF: Cysteine desulfurase | L-Cysteine -> L-Alanine + Sulfur | cytosol | - | SEED_fig_53246_47_peg_335 | -
SADT2: Sulfate adenyltransferase | ATP + GTP + H2O + Sulfate -> Adenosine 5'-phosphosulfate + GDP + Phosphate + Diphosphate | cytosol | 2.7.7.4 | SEED_fig_53246_47_peg_1340 or SEED_fig_53246_47_peg_2451 or (SEED_fig_53246_47_peg_1339 and SEED_fig_53246_47_peg_1340) | -
ADSK: Adenylyl-sulfate kinase | Adenosine 5'-phosphosulfate + ATP -> ADP + H+ + 3'-Phosphoadenylyl sulfate | cytosol | 2.7.1.25 | SEED_fig_53246_47_peg_1337 or SEED_fig_53246_47_peg_2646 | -
PAPSR: Phosphoadenylyl-sulfate reductase (thioredoxin) | 3'-Phosphoadenylyl sulfate + Reduced thioredoxin -> 2 H+ + Adenosine 3',5'-bisphosphate + Sulfite + Oxidized thioredoxin | cytosol | 1.8.4.8 | SEED_fig_53246_47_peg_1577 or SEED_fig_53246_47_peg_3867 or (SEED_fig_53246_47_peg_1577 and SEED_fig_53246_47_peg_3867) or (SEED_fig_53246_47_peg_2490 and SEED_fig_53246_47_peg_3867) | -
BPNT: 3',5'-bisphosphate nucleotidase | H2O + Adenosine 3',5'-bisphosphate -> AMP + Phosphate | cytosol | 3.1.3.7 | SEED_fig_53246_47_peg_1336 | -
SULR: Sulfite reductase  NADPH2 | 5 H+ + 3 NADPH + Sulfite -> 3 H2O + Hydrogen sulfide + 3 NADP+ | cytosol | 1.8.1.2 | SEED_fig_53246_47_peg_2424 or (SEED_fig_53246_47_peg_3868 and SEED_fig_53246_47_peg_3869) | -
PAPSR2: Phosphoadenylyl-sulfate reductase (glutaredoxin) | Glutaredoxin (reduced) + 3'-Phosphoadenylyl sulfate -> Glutaredoxin (oxidized) + 2 H+ + Adenosine 3',5'-bisphosphate + Sulfite | cytosol | 1.8.4.8 | SEED_fig_53246_47_peg_2221 or SEED_fig_53246_47_peg_2322 or SEED_fig_53246_47_peg_3556 or SEED_fig_53246_47_peg_3867 or (SEED_fig_53246_47_peg_2221 and SEED_fig_53246_47_peg_3867) or (SEED_fig_53246_47_peg_2322 and SEED_fig_53246_47_peg_3867) or (SEED_fig_53246_47_peg_3556 and SEED_fig_53246_47_peg_3867) | -
SERAT: Serine O-acetyltransferase | Acetyl-CoA + L-Serine <-> O-Acetyl-L-serine + CoA | cytosol | 2.3.1.30 | SEED_fig_53246_47_peg_1743 | -
SLCYSS: O-acetyl-L-serine sulfhydrylase | O-Acetyl-L-serine + Thiosulfate -> Acetate + S-Sulfo-L-cysteine | cytosol | 2.5.1.47 | SEED_fig_53246_47_peg_2565 | -
SCYSSL: S-sulfo-L-cysteine sulfite lyase | 2 Reduced glutathione + S-Sulfo-L-cysteine -> L-Cysteine + Oxidized glutathione + H+ + Sulfite | cytosol | - | - | -